Biotin metabolism in Phocaeicola plebeius DSM 17135
Subsystem of . (ModelSEED/MicrobiomeNotebooks), a genome-scale metabolic model of Phocaeicola plebeius DSM 17135. It holds 7 reactions and 6 genes.
The model file names no subsystems; reactions are grouped by the subsystem or pathway that their identifiers have in BiGG, VMH, KEGG or MetaCyc, so a group may be only a fragment of its pathway.

1. Biotin:CoA ligase (AMP-forming), EC 6.2.1.11, 6.3.4.10, 6.3.4.11
   ATP + BIOT → PPi + Biotinyl-5-AMP  (cytosol)
   Genes: CDLIDF_02440

2. Biotinyl-5'-AMP:apo-[carboxylase] ligase (AMP-forming), EC 6.3.4.10, 6.3.4.11, 6.3.4.15
   Biotinyl-5-AMP + Apo-[carboxylase] ⇌ AMP + H+ + Holo-[carboxylase]  (cytosol)
   Genes: CDLIDF_02440

3. 6-Carboxyhexanoyl-CoA:L-alanine C-carboxyhexanoyltransferase (decarboxylating), EC 2.3.1.47
   L-Alanine + H+ + Pimeloyl-CoA → CoA + CO2 + 8-Amino-7-oxononanoate  (cytosol)
   Genes: CDLIDF_14565 or CDLIDF_15920

4. S-Adenosyl-L-methionine:8-amino-7-oxononanoate aminotransferase, EC 2.6.1.62
   S-Adenosyl-L-methionine + 8-Amino-7-oxononanoate ⇌ 7-8-Diaminononanoate + S-Adenosyl-4-methylthio-2-oxobutanoate  (cytosol)
   Genes: CDLIDF_15925

5. 7,8-Diaminononanoate:carbon-dioxide cyclo-ligase, EC 6.3.3.3
   ATP + CO2 + 7-8-Diaminononanoate → ADP + Phosphate + 3 H+ + Dethiobiotin  (cytosol)
   Genes: CDLIDF_15905

6. pimelyl-[acyl-carrier protein] methyl ester hydrolase, EC 3.1.1.85
   H2O + O-[S-(6-methoxycarbonylhexanoyl)pantetheine-4'-phosphoryl]-L-serine(1-) residue ⇌ Methanol + 7-Hydroxy-7-oxoheptanoyl-[acyl-carrier protein]  (cytosol)
   Genes: CDLIDF_15915

7. RXN-11484, EC 2.3.1.47
   L-Alanine + H+ + 7-Hydroxy-7-oxoheptanoyl-[acyl-carrier protein] → CO2 + 8-Amino-7-oxononanoate + ACP  (cytosol)
   Genes: CDLIDF_14565 or CDLIDF_15920